Rhodosporidium toruloides-GEM_v1.3.0 (ranaabarghout/kinGEMs): Terpenoid backbone biosynthesis
Organism: Rhodotorula toruloides NP11
36 reactions and 12 genes.
The model file names no subsystems; reactions are grouped by the subsystem or pathway that their identifiers have in BiGG, VMH, KEGG or MetaCyc, so a group may be only a fragment of its pathway.

reaction | equation | compartment | EC | gene rule | PMID
r_0103: acetyl-CoA C-acetyltransferase | 2 acetyl-CoA → acetoacetyl-CoA + coenzyme A | cytoplasm | 2.3.1.9 | RHTO_02048 | -
r_0559: hydroxymethylglutaryl CoA synthase | acetoacetyl-CoA + acetyl-CoA + H2O → 3-hydroxy-3-methylglutaryl-CoA + coenzyme A + H+ | cytoplasm | 2.3.3.10 | RHTO_02305 | -
r_0558: hydroxymethylglutaryl CoA reductase | 3-hydroxy-3-methylglutaryl-CoA + 2 H+ + 2 NADPH → (R)-mevalonate + coenzyme A + 2 NADP(+) | cytoplasm | 1.1.1.34 | RHTO_04045 | -
r_0735: mevalonate kinase (atp) | (R)-mevalonate + ATP → (R)-5-phosphomevalonic acid + ADP + H+ | cytoplasm | 2.7.1.36 | RHTO_02122 | -
r_0904: phosphomevalonate kinase | (R)-5-phosphomevalonic acid + ATP → (R)-5-diphosphomevalonic acid + ADP | cytoplasm | 2.7.4.2 | RHTO_02073 | -
r_0739: mevalonate pyrophoshate decarboxylase | (R)-5-diphosphomevalonic acid + ATP → ADP + carbon dioxide + isopentenyl diphosphate + phosphate | cytoplasm | 4.1.1.33 | RHTO_06005 | -
r_0355: dimethylallyltranstransferase | isopentenyl diphosphate + prenyl diphosphate(3-) → diphosphate + geranyl diphosphate | cytoplasm | 2.5.1.1, 2.5.1.10 | RHTO_01660 | -
r_0462: geranyltranstransferase | geranyl diphosphate + isopentenyl diphosphate → farnesyl diphosphate + diphosphate | cytoplasm | 2.5.1.1, 2.5.1.10 | RHTO_01660 | -
r_0373: farnesyltranstransferase | farnesyl diphosphate + isopentenyl diphosphate → geranylgeranyl diphosphate + diphosphate | cytoplasm | 2.5.1.-, 2.5.1.1, 2.5.1.10, 2.5.1.29 | RHTO_02504 | -
r_0667: isopentenyl-diphosphate D-isomerase | isopentenyl diphosphate → prenyl diphosphate(3-) | cytoplasm | 5.3.3.2 | RHTO_05138 | -
r_0736: mevalonate kinase (ctp) | (R)-mevalonate + CTP → (R)-5-phosphomevalonic acid + CDP + H+ | cytoplasm | 2.7.1.36 | RHTO_02122 | -
r_0737: mevalonate kinase (gtp) | (R)-mevalonate + GTP → (R)-5-phosphomevalonic acid + GDP + H+ | cytoplasm | 2.7.1.36 | RHTO_02122 | -
r_0738: mevalonate kinase (UTP) | (R)-mevalonate + UTP → (R)-5-phosphomevalonic acid + H+ + UDP | cytoplasm | 2.7.1.36 | RHTO_02122 | -
r_0104: acetyl-CoA C-acetyltransferase | 2 acetyl-CoA → acetoacetyl-CoA + coenzyme A | mitochondrion | 2.3.1.9 | RHTO_02048 | -
r_0560: hydroxymethylglutaryl CoA synthase | acetoacetyl-CoA + acetyl-CoA + H2O → 3-hydroxy-3-methylglutaryl-CoA + coenzyme A + H+ | mitochondrion | 2.3.3.10 | RHTO_02305 | -
r_0281: cis-prenyltransferase step 01 | farnesyl diphosphate + isopentenyl diphosphate → diphosphate + geranylgeranyl diphosphate | lipid particle | 2.5.1.87 | RHTO_05050 | -
r_0282: cis-prenyltransferase step 02 | geranylgeranyl diphosphate + isopentenyl diphosphate → diphosphate + pentaprenyl diphosphate | lipid particle | 2.5.1.87 | RHTO_05050 | -
r_0283: cis-prenyltransferase step 03 | isopentenyl diphosphate + pentaprenyl diphosphate → diphosphate + hexaprenyl diphosphate | lipid particle | 2.5.1.87 | RHTO_05050 | -
r_0284: cis-prenyltransferase step 04 | hexaprenyl diphosphate + isopentenyl diphosphate → diphosphate + heptaprenyl diphosphate | lipid particle | 2.5.1.87 | RHTO_05050 | -
r_0285: cis-prenyltransferase step 05 | heptaprenyl diphosphate + isopentenyl diphosphate → diphosphate + octaprenyl diphosphate | lipid particle | 2.5.1.87 | RHTO_05050 | -
r_0286: cis-prenyltransferase step 06 | isopentenyl diphosphate + octaprenyl diphosphate → diphosphate + nonaprenyl diphosphate | lipid particle | 2.5.1.87 | RHTO_05050 | -
r_0287: cis-prenyltransferase step 07 | isopentenyl diphosphate + nonaprenyl diphosphate → decaprenyl diphosphate + diphosphate | lipid particle | 2.5.1.87 | RHTO_05050 | -
r_0288: cis-prenyltransferase step 08 | decaprenyl diphosphate + isopentenyl diphosphate → diphosphate + undecaprenyl diphosphate | lipid particle | 2.5.1.87 | RHTO_05050 | -
r_0289: cis-prenyltransferase step 09 | isopentenyl diphosphate + undecaprenyl diphosphate → diphosphate + dodecaprenyl diphosphate | lipid particle | 2.5.1.87 | RHTO_05050 | -
r_0290: cis-prenyltransferase step 10 | dodecaprenyl diphosphate + isopentenyl diphosphate → diphosphate + tridecaprenyl diphosphate | lipid particle | 2.5.1.87 | RHTO_05050 | -
r_0291: cis-prenyltransferase step 11 | isopentenyl diphosphate + tridecaprenyl diphosphate → diphosphate + tetradecaprenyl diphosphate | lipid particle | 2.5.1.87 | RHTO_05050 | -
r_0292: cis-prenyltransferase step 12 | isopentenyl diphosphate + tetradecaprenyl diphosphate → diphosphate + pentadecaprenyl diphosphate | lipid particle | 2.5.1.87 | RHTO_05050 | -
r_0293: cis-prenyltransferase step 13 | isopentenyl diphosphate + pentadecaprenyl diphosphate → diphosphate + hexadecaprenyl diphosphate | lipid particle | 2.5.1.87 | RHTO_05050 | -
r_0294: cis-prenyltransferase step 14 | hexadecaprenyl diphosphate + isopentenyl diphosphate → diphosphate + heptadecaprenyl diphosphate | lipid particle | 2.5.1.87 | RHTO_05050 | -
r_0295: cis-prenyltransferase step 15 | heptadecaprenyl diphosphate + isopentenyl diphosphate → diphosphate + octadecaprenyl diphosphate | lipid particle | 2.5.1.87 | RHTO_05050 | -
r_0296: cis-prenyltransferase step 16 | isopentenyl diphosphate + octadecaprenyl diphosphate → diphosphate + nonadecaprenyl diphosphate | lipid particle | 2.5.1.87 | RHTO_05050 | -
r_0297: cis-prenyltransferase step 17 | isopentenyl diphosphate + nonadecaprenyl diphosphate → diphosphate + icosaprenyl diphosphate | lipid particle | 2.5.1.87 | RHTO_05050 | -
r_0298: cis-prenyltransferase step 18 | icosaprenyl diphosphate + isopentenyl diphosphate → diphosphate + henicosaprenyl diphosphate | lipid particle | 2.5.1.87 | RHTO_05050 | -
r_0299: cis-prenyltransferase step 19 | henicosaprenyl diphosphate + isopentenyl diphosphate → diphosphate + docosaprenyl diphosphate | lipid particle | 2.5.1.87 | RHTO_05050 | -
r_1047: trans-pentaprenyltranstransferase | isopentenyl diphosphate + pentaprenyl diphosphate → diphosphate + hexaprenyl diphosphate | mitochondrion | 2.5.1.- | RHTO_00464 | -
r_4233: S-Adenosyl-L-methionine:protein-C-terminal-S-farnesyl-L-cysteine O-methyltransferase | S-adenosyl-L-methionine + Protein C-terminal S-farnesyl-L-cysteine → S-adenosyl-L-homocysteine + Protein C-terminal S-farnesyl-L-cysteine methyl ester | cytoplasm | 2.1.1.100 | RHTO_04658 | -